# Microbial metabolism in diverse environments - Pullulanibacillus sp. KACC 23026 (part 1 of 2)
KEGG pathway puk01120
Organism: Pullulanibacillus sp. KACC 23026 (Prokaryotes > Bacteria > Bacilli > Pullulanibacillus)
Derived from the reference map by orthology, which does not show that the pathway is active here.
Class: Pathway map

## Pentose phosphate pathway (Pentose phosphate cycle) (module M00004, complete in this genome)
Step 1: beta-D-Glucose 6-phosphate <=> D-Glucono-1,5-lactone 6-phosphate. beta-D-Glucose 6-phosphate + NADP+ <=> D-Glucono-1,5-lactone 6-phosphate + NADPH + H+ (R02736, EC 1.1.1.363, 1.1.1.49). Catalysed by glucose-6-phosphate 1-dehydrogenase: zwf (PU629_11845), zwf (PU629_12290). Alternatively: beta-D-Glucose 6-phosphate + NAD+ <=> D-Glucono-1,5-lactone 6-phosphate + NADH + H+ (R10907, EC 1.1.1.363). Catalysed by glucose-6-phosphate 1-dehydrogenase: zwf.
Step 2: D-Glucono-1,5-lactone 6-phosphate <=> 6-Phospho-D-gluconate. D-Glucono-1,5-lactone 6-phosphate + H2O <=> 6-Phospho-D-gluconate (R02035, EC 3.1.1.31). Catalysed by 6-phosphogluconolactonase: PU629_09800.
Step 3: 6-Phospho-D-gluconate <=> D-Ribulose 5-phosphate. 6-Phospho-D-gluconate + NADP+ <=> D-Ribulose 5-phosphate + CO2 + NADPH + H+ (R01528, EC 1.1.1.44). Catalysed by 6-phosphogluconate dehydrogenase: gndA (PU629_01015), gnd (PU629_12280). Alternatively: 6-Phospho-D-gluconate + NAD+ <=> D-Ribulose 5-phosphate + CO2 + NADH + H+ (R10221, EC 1.1.1.343). Catalysed by 6-phosphogluconate dehydrogenase: gndA, gnd.
Step 4: D-Ribulose 5-phosphate <=> D-Xylulose 5-phosphate (R01529, EC 5.1.3.1). Catalysed by ribulose-phosphate 3-epimerase: PU629_12575.
Step 5: From the product of step 3: D-Ribulose 5-phosphate <=> D-Ribose 5-phosphate. D-Ribose 5-phosphate <=> D-Ribulose 5-phosphate (R01056, EC 5.3.1.6). Catalysed by ribose 5-phosphate isomerase A: rpiA (PU629_18010); ribose 5-phosphate isomerase B: rpiB (PU629_02805), rpiB (PU629_20515).
Step 6: D-Ribose 5-phosphate + D-Xylulose 5-phosphate <=> Sedoheptulose 7-phosphate + D-Glyceraldehyde 3-phosphate. Sedoheptulose 7-phosphate + D-Glyceraldehyde 3-phosphate <=> D-Ribose 5-phosphate + D-Xylulose 5-phosphate (R01641, EC 2.2.1.1). Catalysed by transketolase: tkt (PU629_12285), tkt (PU629_17285).
Step 7: Sedoheptulose 7-phosphate + D-Glyceraldehyde 3-phosphate <=> D-Erythrose 4-phosphate + D-Fructose 6-phosphate (R08575, EC 2.2.1.2). Catalysed by transaldolase: fsa (PU629_12275), fsa (PU629_17280).
Step 8: D-Erythrose 4-phosphate + D-Xylulose 5-phosphate <=> D-Fructose 6-phosphate + D-Glyceraldehyde 3-phosphate. D-Fructose 6-phosphate + D-Glyceraldehyde 3-phosphate <=> D-Erythrose 4-phosphate + D-Xylulose 5-phosphate (R01067, EC 2.2.1.1). Catalysed by transketolase: tkt.
Step 9: D-Fructose 6-phosphate <=> alpha-D-Glucose 6-phosphate. alpha-D-Glucose 6-phosphate <=> D-Fructose 6-phosphate (R13199, EC 5.3.1.9). Catalysed by glucose-6-phosphate isomerase: PU629_12270; glucose-6-phosphate isomerase, archaeal: PU629_03085.
Step 10: alpha-D-Glucose 6-phosphate <=> beta-D-Glucose 6-phosphate (R02739, EC 5.3.1.9). Catalysed by glucose-6-phosphate isomerase: PU629_12270; glucose-6-phosphate isomerase, archaeal: PU629_03085.

## Galacturonate degradation, bacteria, galacturonate => pyruvate + glyceraldehyde-3P (module M00631, complete in this genome)
Step 1: D-Galacturonate <=> D-Tagaturonate (R01983, EC 5.3.1.12). Catalysed by glucuronate isomerase: uxaC (PU629_04750).
Step 2: D-Tagaturonate <=> D-Altronate. D-Altronate + NAD+ <=> D-Tagaturonate + NADH + H+ (R02555, EC 1.1.1.58). Catalysed by tagaturonate reductase: PU629_04765.
Step 3: D-Altronate <=> 2-Dehydro-3-deoxy-D-gluconate. D-Altronate <=> 2-Dehydro-3-deoxy-D-gluconate + H2O (R01540, EC 4.2.1.7). Catalysed by altronate hydrolase: PU629_04770.
Step 4: 2-Dehydro-3-deoxy-D-gluconate <=> 2-Dehydro-3-deoxy-6-phospho-D-gluconate. ATP + 2-Dehydro-3-deoxy-D-gluconate <=> ADP + 2-Dehydro-3-deoxy-6-phospho-D-gluconate (R01541, EC 2.7.1.45). Catalysed by 2-dehydro-3-deoxygluconokinase: PU629_02810, PU629_04780, PU629_11380, PU629_17355.
Step 5: 2-Dehydro-3-deoxy-6-phospho-D-gluconate <=> Pyruvate + D-Glyceraldehyde 3-phosphate. 2-Dehydro-3-deoxy-6-phospho-D-gluconate <=> D-Glyceraldehyde 3-phosphate + Pyruvate (R05605, EC 4.1.2.14). Catalysed by 2-dehydro-3-deoxyphosphogluconate aldolase / (4S)-4-hydroxy-2-oxoglutarate aldolase: PU629_02815, PU629_03090, PU629_04775, PU629_17350; 2-dehydro-3-deoxy-phosphogluconate aldolase: PU629_13670.

## Methylcitrate cycle (module M00982, complete in this genome)
Step 1: Oxaloacetate + Propanoyl-CoA <=> 2-Methylcitrate. 2-Methylcitrate + CoA <=> Propanoyl-CoA + Oxaloacetate + H2O (R00931, EC 2.3.3.5). Catalysed by 2-methylcitrate synthase: citZ (PU629_05940).
Step 2: 2-Methylcitrate <=> 2-Methyl-trans-aconitate. Reaction R11263. No gene is listed for this step.
Step 3: 2-Methyl-trans-aconitate <=> (Z)-But-2-ene-1,2,3-tricarboxylate. Reaction R11264. No gene is listed for this step.
Alternative to steps 2-3: 2-Methylcitrate <=> (Z)-But-2-ene-1,2,3-tricarboxylate. 2-Methylcitrate <=> (Z)-But-2-ene-1,2,3-tricarboxylate + H2O (R04424, EC 4.2.1.79). Catalysed by 2-methylcitrate dehydratase: PU629_16665.
Step 4: (Z)-But-2-ene-1,2,3-tricarboxylate <=> (2S,3R)-3-Hydroxybutane-1,2,3-tricarboxylate. (2S,3R)-3-Hydroxybutane-1,2,3-tricarboxylate <=> (Z)-But-2-ene-1,2,3-tricarboxylate + H2O (R04425, EC 4.2.1.99). Catalysed by aconitate hydratase A / 2-methylisocitrate dehydratase: acnA (PU629_12135).
Step 5: (2S,3R)-3-Hydroxybutane-1,2,3-tricarboxylate <=> Succinate. (2S,3R)-3-Hydroxybutane-1,2,3-tricarboxylate <=> Pyruvate + Succinate (R00409, EC 4.1.3.30). Catalysed by methylisocitrate lyase: prpB (PU629_16660).
Step 6: Succinate <=> Fumarate. Quinone + Succinate <=> Hydroquinone + Fumarate (R02164, EC 1.3.5.1). Catalysed by succinate dehydrogenase flavoprotein subunit: sdhA (PU629_06155); succinate dehydrogenase iron-sulfur subunit: sdhB (PU629_06160); succinate dehydrogenase cytochrome b subunit: PU629_06150.
Step 7: Fumarate <=> (S)-Malate. (S)-Malate <=> Fumarate + H2O (R01082, EC 4.2.1.2). Catalysed by fumarate hydratase, class II: fumC (PU629_05360).
Step 8: (S)-Malate <=> Oxaloacetate. (S)-Malate + Quinone <=> Oxaloacetate + Hydroquinone (R00361, EC 1.1.5.4). Catalysed by malate dehydrogenase (quinone): PU629_10975.

## Formaldehyde assimilation, ribulose monophosphate pathway (module M00345, complete in this genome)
Step 1: D-Ribulose 5-phosphate + Formaldehyde <=> D-arabino-Hex-3-ulose 6-phosphate (R05338, EC 4.1.2.43). Catalysed by 3-hexulose-6-phosphate synthase: hxlA (PU629_11120), PU629_11395.
Step 2: D-arabino-Hex-3-ulose 6-phosphate <=> D-Fructose 6-phosphate (R05339, EC 5.3.1.27). Catalysed by 6-phospho-3-hexuloisomerase: hxlB (PU629_11125), hxlB (PU629_11400).
Step 3: D-Fructose 6-phosphate <=> D-Fructose 1,6-bisphosphate. ATP + D-Fructose 6-phosphate <=> ADP + D-Fructose 1,6-bisphosphate (R00756, EC 2.7.1.11). Catalysed by 6-phosphofructokinase 1: pfkA (PU629_05915).
Step 4: D-Fructose 1,6-bisphosphate <=> D-Glyceraldehyde 3-phosphate. D-Fructose 1,6-bisphosphate <=> Glycerone phosphate + D-Glyceraldehyde 3-phosphate (R01068, EC 4.1.2.13). Catalysed by fructose-bisphosphate aldolase, class I: PU629_10125; fructose-bisphosphate aldolase, class II: fba (PU629_01665).

## Assimilatory sulfate reduction, sulfate => H2S (module M00176, complete in this genome)
Step 1: Sulfate <=> Adenylyl sulfate. ATP + Sulfate <=> Diphosphate + Adenylyl sulfate (R00529, EC 2.7.7.4). Catalysed by sulfate adenylyltransferase: sat (PU629_02660), sat (PU629_18915).
Step 2: Adenylyl sulfate <=> 3'-Phosphoadenylyl sulfate. ATP + Adenylyl sulfate <=> ADP + 3'-Phosphoadenylyl sulfate (R00509, EC 2.7.1.25). Catalysed by adenylylsulfate kinase: cysC (PU629_01130), cysC (PU629_03865), cysC (PU629_12515).
Step 3: 3'-Phosphoadenylyl sulfate <=> Sulfite. Thioredoxin + 3'-Phosphoadenylyl sulfate <=> Thioredoxin disulfide + Sulfite + Adenosine 3',5'-bisphosphate (R02021, EC 1.8.4.8). Catalysed by phosphoadenosine phosphosulfate reductase: PU629_01125.
Step 4: Sulfite <=> Hydrogen sulfide. Hydrogen sulfide + 3 NADP+ + 3 H2O <=> Sulfite + 3 NADPH + 3 H+ (R00858, EC 1.8.1.2). Catalysed by sulfite reductase (NADPH) flavoprotein alpha-component: PU629_00760; sulfite reductase (NADPH) hemoprotein beta-component: cysI (PU629_00765).

## Reductive pentose phosphate cycle (Calvin cycle) (module M00165, partly present)
Step 1: CO2 + D-Ribulose 1,5-bisphosphate <=> 3-Phospho-D-glycerate. Reaction R00024. No gene is listed for this step.
Step 2: 3-Phospho-D-glycerate <=> 3-Phospho-D-glyceroyl phosphate. ATP + 3-Phospho-D-glycerate <=> ADP + 3-Phospho-D-glyceroyl phosphate (R01512, EC 2.7.2.3). Catalysed by phosphoglycerate kinase: PU629_04535.
Step 3: 3-Phospho-D-glyceroyl phosphate <=> D-Glyceraldehyde 3-phosphate. D-Glyceraldehyde 3-phosphate + Orthophosphate + NAD+ <=> 3-Phospho-D-glyceroyl phosphate + NADH + H+ (R01061, EC 1.2.1.12). Catalysed by glyceraldehyde 3-phosphate dehydrogenase (phosphorylating): gap (PU629_04530).
Step 4: D-Glyceraldehyde 3-phosphate <=> Glycerone phosphate (R01015, EC 5.3.1.1). Catalysed by triosephosphate isomerase (TIM): tpiA (PU629_04540).
Step 5: D-Glyceraldehyde 3-phosphate + Glycerone phosphate <=> D-Fructose 1,6-bisphosphate. Reaction R01068 (PU629_10125, fba), as in step 4 of module M00345.
Step 6: D-Fructose 1,6-bisphosphate <=> D-Fructose 6-phosphate. D-Fructose 1,6-bisphosphate + H2O <=> D-Fructose 6-phosphate + Orthophosphate (R00762, EC 3.1.3.11). Catalysed by fructose-1,6-bisphosphatase II: glpX (PU629_20510); fructose-1,6-bisphosphatase III: PU629_14025.
Step 7: D-Fructose 6-phosphate + D-Glyceraldehyde 3-phosphate <=> D-Erythrose 4-phosphate + D-Xylulose 5-phosphate. Reaction R01067 (tkt), as in step 8 of module M00004.
Step 8: D-Erythrose 4-phosphate + Glycerone phosphate <=> Sedoheptulose 1,7-bisphosphate. Sedoheptulose 1,7-bisphosphate <=> Glycerone phosphate + D-Erythrose 4-phosphate (R01829, EC 4.1.2.13). Catalysed by fructose-bisphosphate aldolase, class I: PU629_10125; fructose-bisphosphate aldolase, class II: fba.
Step 9: From the product of step 7: D-Erythrose 4-phosphate + D-Fructose 6-phosphate <=> Sedoheptulose 7-phosphate + D-Glyceraldehyde 3-phosphate. Reaction R08575 (fsa), as in step 7 of module M00004.
Step 10: From the product of step 8: Sedoheptulose 1,7-bisphosphate <=> Sedoheptulose 7-phosphate. Reaction R01845. No gene is listed for this step.
Step 11: Sedoheptulose 7-phosphate + D-Glyceraldehyde 3-phosphate <=> D-Ribose 5-phosphate + D-Xylulose 5-phosphate. Reaction R01641 (tkt), as in step 6 of module M00004.
Step 12: D-Ribose 5-phosphate <=> D-Ribulose 5-phosphate. Reaction R01056 (rpiA, rpiB), as in step 5 of module M00004.
Step 13: From the product of step 11: D-Xylulose 5-phosphate <=> D-Ribulose 5-phosphate. Reaction R01529 (PU629_12575), as in step 4 of module M00004.
Step 14: D-Ribulose 5-phosphate <=> D-Ribulose 1,5-bisphosphate. Reaction R01523. No gene is listed for this step.

## C4-dicarboxylic acid cycle, phosphoenolpyruvate carboxykinase type (module M00170, partly present)
Step 1: Phosphoenolpyruvate <=> Oxaloacetate. Orthophosphate + Oxaloacetate <=> H2O + Phosphoenolpyruvate + CO2 (R00345, EC 4.1.1.31). Catalysed by phosphoenolpyruvate carboxylase: ppc (PU629_09895).
Step 2: Oxaloacetate <=> L-Aspartate. Reaction R00355. No gene is listed for this step.
Step 3: L-Aspartate <=> Oxaloacetate. Reaction R00355. No gene is listed for this step.
Step 4: Oxaloacetate <=> Phosphoenolpyruvate. ATP + Oxaloacetate <=> ADP + Phosphoenolpyruvate + CO2 (R00341, EC 4.1.1.49). Catalysed by phosphoenolpyruvate carboxykinase (ATP): pckA (PU629_05610).

## Further reactions
Acetyl-CoA <=> Malonyl-CoA. ATP + Acetyl-CoA + HCO3- <=> ADP + Orthophosphate + Malonyl-CoA (R00742, EC 6.4.1.2). Catalysed by acetyl-CoA carboxylase, biotin carboxylase subunit: accC (PU629_08135), PU629_16200; acetyl-CoA carboxylase carboxyl transferase subunit alpha: accA (PU629_05910); acetyl-CoA carboxylase carboxyl transferase subunit beta: accD (PU629_05905); acetyl-CoA carboxylase biotin carboxyl carrier protein: accB (PU629_08130), PU629_16195.
(S)-Methylmalonyl-CoA <=> (R)-Methylmalonyl-CoA. (R)-Methylmalonyl-CoA <=> (S)-Methylmalonyl-CoA (R02765, EC 5.1.99.1). Catalysed by methylmalonyl-CoA/ethylmalonyl-CoA epimerase: PU629_11815.
Crotonoyl-CoA <=> (S)-3-Hydroxybutanoyl-CoA. (S)-3-Hydroxybutanoyl-CoA <=> Crotonoyl-CoA + H2O (R03026, EC 4.2.1.17). Catalysed by enoyl-CoA hydratase: PU629_06110.
(S)-3-Hydroxybutanoyl-CoA <=> Acetoacetyl-CoA. (S)-3-Hydroxybutanoyl-CoA + NAD+ <=> Acetoacetyl-CoA + NADH + H+ (R01975, EC 1.1.1.35). Catalysed by 3-hydroxyacyl-CoA dehydrogenase: PU629_05135.
Acetoacetyl-CoA <=> Acetyl-CoA. 2 Acetyl-CoA <=> CoA + Acetoacetyl-CoA (R00238, EC 2.3.1.16, 2.3.1.9). Catalysed by acetyl-CoA C-acetyltransferase: PU629_01615, PU629_03375, PU629_08345; acetyl-CoA acyltransferase: PU629_05140.
Succinate <=> Succinyl-CoA. ATP + Succinate + CoA <=> ADP + Orthophosphate + Succinyl-CoA (R00405, EC 6.2.1.5). Catalysed by succinyl-CoA synthetase alpha subunit: sucD (PU629_15760); succinyl-CoA synthetase beta subunit: sucC (PU629_15765).
2-Oxoglutarate <=> Isocitrate. Isocitrate + NADP+ <=> 2-Oxoglutarate + CO2 + NADPH + H+ (R00267, EC 1.1.1.42). Catalysed by isocitrate dehydrogenase: icd (PU629_05945).
Isocitrate <=> cis-Aconitate. Isocitrate <=> cis-Aconitate + H2O (R01900, EC 4.2.1.3). Catalysed by aconitate hydratase: acnA.
cis-Aconitate <=> Citrate. Citrate <=> cis-Aconitate + H2O (R01325, EC 4.2.1.3). Catalysed by aconitate hydratase: acnA.
(2S)-Ethylmalonyl-CoA <=> (2R)-Ethylmalonyl-CoA (R09979, EC 5.1.99.1). Catalysed by methylmalonyl-CoA/ethylmalonyl-CoA epimerase: PU629_11815.
Oxaloacetate + Acetyl-CoA <=> Citrate. Citrate + CoA <=> Acetyl-CoA + H2O + Oxaloacetate (R00351, EC 2.3.3.1, 2.3.3.5). Catalysed by citrate synthase: citZ, PU629_11965, mmgD (PU629_16670).
Isocitrate <=> Oxalosuccinate. Isocitrate + NADP+ <=> Oxalosuccinate + NADPH + H+ (R01899, EC 1.1.1.42). Catalysed by isocitrate dehydrogenase: icd.
Oxalosuccinate <=> 2-Oxoglutarate. Oxalosuccinate <=> 2-Oxoglutarate + CO2 (R00268, EC 1.1.1.42). Catalysed by isocitrate dehydrogenase: icd.
2-Oxoglutarate <=> L-Glutamate. L-Glutamate + NADP+ + H2O <=> 2-Oxoglutarate + Ammonia + NADPH + H+ (R00248, EC 1.4.1.13). Catalysed by glutamate synthase (NADPH) large chain: gltB (PU629_05085); glutamate synthase (NADPH) small chain: PU629_05090.
5-Aminopentanoate <=> 5-Oxopentanoate. 5-Aminopentanoate + 2-Oxoglutarate <=> 5-Oxopentanoate + L-Glutamate (R02274, EC 2.6.1.48). Catalysed by 4-aminobutyrate aminotransferase / (S)-3-amino-2-methylpropionate transaminase / 5-aminovalerate transaminase: gabT (PU629_13195).
5-Oxopentanoate <=> Glutarate. 5-Oxopentanoate + NAD+ + H2O <=> Glutarate + NADH + H+ (R02401, EC 1.2.1.20). Catalysed by succinate-semialdehyde dehydrogenase / glutarate-semialdehyde dehydrogenase: PU629_13200, PU629_17795.
Glycine <=> L-Serine. 5,10-Methylenetetrahydrofolate + Glycine + H2O <=> Tetrahydrofolate + L-Serine (R00945, EC 2.1.2.1). Catalysed by glycine hydroxymethyltransferase: PU629_01730.
Hydroxypyruvate <=> D-Glycerate. D-Glycerate + NAD+ <=> Hydroxypyruvate + NADH + H+ (R01388, EC 1.1.1.81). Catalysed by glyoxylate/hydroxypyruvate/2-ketogluconate reductase: PU629_17070.
D-Glycerate <=> 2-Phospho-D-glycerate. D-Glycerate + ATP <=> 2-Phospho-D-glycerate + ADP (R08572, EC 2.7.1.165). Catalysed by glycerate 2-kinase: PU629_02290.
2-Phospho-D-glycerate <=> Phosphoenolpyruvate. 2-Phospho-D-glycerate <=> Phosphoenolpyruvate + H2O (R00658, EC 4.2.1.11). Catalysed by enolase 1/2/3: eno (PU629_04550).
Phenylacetic acid <=> Phenylacetyl-CoA. ATP + Phenylacetic acid + CoA <=> AMP + Diphosphate + Phenylacetyl-CoA (R02539, EC 6.2.1.30). Catalysed by phenylacetate-CoA ligase: PU629_15205.
(3S)-3-Hydroxyadipyl-CoA <=> 3-Oxoadipyl-CoA. (3S)-3-Hydroxyadipyl-CoA + NAD+ <=> 3-Oxoadipyl-CoA + NADH + H+ (R06941, EC 1.1.1.157). Catalysed by 3-hydroxybutyryl-CoA dehydrogenase: PU629_01620.
3-Oxoadipyl-CoA <=> Succinyl-CoA. Succinyl-CoA + Acetyl-CoA <=> CoA + 3-Oxoadipyl-CoA (R00829, EC 2.3.1.16). Catalysed by acetyl-CoA acyltransferase: PU629_05140.
Acetate <=> Acetyl-CoA. ATP + Acetate + CoA <=> AMP + Diphosphate + Acetyl-CoA (R00235, EC 6.2.1.1). Catalysed by acetyl-CoA synthetase: acs (PU629_05120), PU629_05800.
Formate + Tetrahydrofolate <=> 10-Formyltetrahydrofolate. Tetrahydrofolate + Formate + ATP <=> ADP + Orthophosphate + 10-Formyltetrahydrofolate (R00943, EC 6.3.4.3). Catalysed by formate--tetrahydrofolate ligase: PU629_11810.
10-Formyltetrahydrofolate <=> 5,10-Methenyltetrahydrofolate. 5,10-Methenyltetrahydrofolate + H2O <=> 10-Formyltetrahydrofolate + H+ (R01655, EC 3.5.4.9). Catalysed by methylenetetrahydrofolate dehydrogenase (NADP+) / methenyltetrahydrofolate cyclohydrolase: PU629_03940, folD (PU629_08150).
5,10-Methenyltetrahydrofolate <=> 5,10-Methylenetetrahydrofolate. 5,10-Methylenetetrahydrofolate + NADP+ <=> 5,10-Methenyltetrahydrofolate + NADPH (R01220, EC 1.5.1.5). Catalysed by methylenetetrahydrofolate dehydrogenase (NADP+) / methenyltetrahydrofolate cyclohydrolase: PU629_03940, folD.
5,10-Methylenetetrahydrofolate <=> 5-Methyltetrahydrofolate. 5-Methyltetrahydrofolate + NAD+ <=> 5,10-Methylenetetrahydrofolate + NADH + H+ (R07168, EC 1.5.1.54). Catalysed by methionine synthase / methylenetetrahydrofolate reductase (NADH): PU629_08535.
(2R)-O-Phospho-3-sulfolactate <=> (2R)-3-Sulfolactate. (2R)-O-Phospho-3-sulfolactate + H2O <=> (2R)-3-Sulfolactate + Orthophosphate (R05789, EC 3.1.3.71). Catalysed by 2-phosphosulfolactate phosphatase: PU629_18650.
D-Galactonate <=> 2-Dehydro-3-deoxy-D-galactonate. D-Galactonate <=> 2-Dehydro-3-deoxy-D-galactonate + H2O (R03033, EC 4.2.1.6). Catalysed by galactonate dehydratase: PU629_02305, dgoD (PU629_02820).
L-Aspartate <=> 4-Phospho-L-aspartate. ATP + L-Aspartate <=> ADP + 4-Phospho-L-aspartate (R00480, EC 2.7.2.4). Catalysed by aspartate kinase: PU629_06140, dapG (PU629_15600).
4-Phospho-L-aspartate <=> L-Aspartate 4-semialdehyde. L-Aspartate 4-semialdehyde + Orthophosphate + NADP+ <=> 4-Phospho-L-aspartate + NADPH + H+ (R02291, EC 1.2.1.11). Catalysed by aspartate-semialdehyde dehydrogenase: asd (PU629_15605).
Cyclohexane-1-carboxylate <=> Cyclohexane-1-carbonyl-CoA. Cyclohexane-1-carboxylate + CoA + ATP <=> Cyclohexane-1-carbonyl-CoA + AMP + Diphosphate (R05620, EC 6.2.1.-). Catalysed by cyclohexanecarboxylate-CoA ligase: PU629_11150.
2-Hydroxycyclohexane-1-carbonyl-CoA <=> 2-Oxocyclohexane-1-carbonyl-CoA. 2-Hydroxycyclohexane-1-carbonyl-CoA + NAD+ <=> 2-Oxocyclohexane-1-carbonyl-CoA + NADH + H+ (R05582, EC 1.1.1.-). Catalysed by 2-hydroxycyclohexanecarboxyl-CoA dehydrogenase: fabG (PU629_03350).
Ascorbate <=> L-Ascorbate 6-phosphate. Protein N(pi)-phospho-L-histidine + Ascorbate <=> Protein histidine + L-Ascorbate 6-phosphate (R07671, EC 2.7.1.194). Catalysed by ascorbate PTS system EIIB component: PU629_19295; ascorbate PTS system EIIC component: PU629_19290.
L-Xylulose 5-phosphate <=> L-Ribulose 5-phosphate. L-Ribulose 5-phosphate <=> L-Xylulose 5-phosphate (R03244, EC 5.1.3.22). Catalysed by L-ribulose-5-phosphate 3-epimerase: PU629_13125.
L-Ribulose 5-phosphate <=> D-Xylulose 5-phosphate (R05850, EC 5.1.3.4). Catalysed by L-ribulose-5-phosphate 4-epimerase: PU629_13530.
3-Oxopropanoate <=> Acetyl-CoA. 3-Oxopropanoate + CoA + NAD+ <=> Acetyl-CoA + CO2 + NADH + H+ (R00705, EC 1.2.1.18, 1.2.1.27). Catalysed by malonate-semialdehyde dehydrogenase (acetylating) / methylmalonate-semialdehyde dehydrogenase: PU629_11190.
3-Oxopropanoate <=> Acetyl-CoA. 3-Oxopropanoate + CoA + NADP+ <=> Acetyl-CoA + CO2 + NADPH + H+ (R00706, EC 1.2.1.18). Catalysed by malonate-semialdehyde dehydrogenase (acetylating) / methylmalonate-semialdehyde dehydrogenase: PU629_11190.
Thiosulfate <=> Tetrathionate. 2 Thiosulfate + Decylubiquinone <=> Tetrathionate + Decylubiquinol (R07177, EC 1.8.5.2). Catalysed by thiosulfate dehydrogenase (quinone) large subunit: PU629_10620, PU629_12670, PU629_19190.
Acetaldehyde <=> Acetate. Acetaldehyde + NAD+ + H2O <=> Acetate + NADH + H+ (R00710, EC 1.2.1.3). Catalysed by aldehyde dehydrogenase (NAD+): PU629_00945, PU629_01960.
Glycolate <=> Glyoxylate. Glycolate + NADP+ <=> Glyoxylate + NADPH + H+ (R00465, EC 1.1.1.79). Catalysed by glyoxylate/hydroxypyruvate/2-ketogluconate reductase: PU629_17070.
Succinate <=> Succinyl-CoA. Succinyl-CoA + Acetate <=> Acetyl-CoA + Succinate (R10343, EC 2.8.3.18). Catalysed by succinyl-CoA:acetate CoA-transferase: PU629_00605, PU629_04060.
Pyruvate <=> Phosphoenolpyruvate. ATP + Pyruvate <=> ADP + Phosphoenolpyruvate (R00200, EC 2.7.1.40). Catalysed by pyruvate kinase: pyk (PU629_05920).
Pyruvate <=> Acetyl-CoA. Pyruvate + CoA + NAD+ <=> Acetyl-CoA + CO2 + NADH + H+ (R00209, EC 1.2.1.104). Catalysed by pyruvate dehydrogenase E1 component subunit alpha: pdhA (PU629_16630); pyruvate dehydrogenase E1 component subunit beta: PU629_16625; dihydrolipoyl dehydrogenase: lpdA (PU629_08225), lpdA (PU629_11245), lpdA (PU629_16615); pyruvate dehydrogenase E2 component (dihydrolipoyllysine-residue acetyltransferase): PU629_11240, PU629_16620.
Succinate semialdehyde <=> Succinate. Succinate semialdehyde + NAD+ + H2O <=> Succinate + NADH + H+ (R00713, EC 1.2.1.16). Catalysed by succinate-semialdehyde dehydrogenase / glutarate-semialdehyde dehydrogenase: PU629_13200, PU629_17795.
